One subsystem of filtered-Reactions.tbl (DriesClose/Validation-PaRMMoSaHN), a genome-scale metabolic model of an organism or community that the file does not name: 9 reactions and 2 genes.

- 2-Oxoglutarate + L-Tryptophan <-> L-Glutamate + Indolepyruvate in the cytosol. L-Tryptophan:2-oxoglutarate aminotransferase (EC 2.6.1.1, 2.6.1.57, 2.6.1.27), encoded by OCPOBL_04985.
- 2-Oxoglutarate + 5-Hydroxy-L-tryptophan <-> L-Glutamate + 5-Hydroxyindolepyruvate in the cytosol. 5-Hydroxy-L-tryptophan:2-oxoglutarate aminotransferase (EC 2.6.1.1, 2.6.1.57, 2.6.1.27), encoded by OCPOBL_04985.
- NAD + Indolelactate <-> H+ + NADH + Indolepyruvate in the cytosol. Indolelactate:NAD+ oxidoreductase (EC 1.1.1.110, 1.1.1.222), encoded by OCPOBL_04210.
- NAD + PLCT <-> H+ + NADH + Phenylpyruvate in the cytosol. Phenyllactate:NAD+ oxidoreductase (EC 1.1.1.110, 1.1.1.222), encoded by OCPOBL_04210.
- NADP + PLCT <-> H+ + NADPH + Phenylpyruvate in the cytosol. Phenyllactate:NADP+ oxidoreductase (EC 1.1.1.110, 1.1.1.222), encoded by OCPOBL_04210.
- NAD + HPL <-> H+ + NADH + p-hydroxyphenylpyruvate in the cytosol. 4-hydroxyphenyllactate:NAD+ oxidoreductase (EC 1.1.1.110, 1.1.1.222), encoded by OCPOBL_04210.
- NAD + (R)-3-(4-Hydroxyphenyl)lactate <-> H+ + NADH + p-hydroxyphenylpyruvate in the cytosol. (R)-3-(4-hydroxyphenyl)lactate:NAD+ 2-oxidoreductase (EC 1.1.1.110, 1.1.1.222), encoded by OCPOBL_04210.
- NADP + HPL <-> H+ + NADPH + p-hydroxyphenylpyruvate in the cytosol. 4-Hydroxyphenyllactate:NADP+ oxidoreductase (EC 1.1.1.110, 1.1.1.222), encoded by OCPOBL_04210.
- NADP + (R)-3-(4-Hydroxyphenyl)lactate <-> H+ + NADPH + p-hydroxyphenylpyruvate in the cytosol. (R)-3-(4-hydroxyphenyl)lactate:NADP+ 2-oxidoreductase (EC 1.1.1.110, 1.1.1.222), encoded by OCPOBL_04210.

Subsystem: L-tryptophan degradation IV (via indole-3-lactate)